# Cardiolipin Biosynthesis CL(10:0/12:0/16:1(11Z)/28:1(11Z)) (PW003831)

Organism: Saccharomyces cerevisiae S288C
Source: YMDB

## Reactions of these enzymes among the pathway's metabolites
1. PA(10:0/12:0) + Hydrogen Ion + Cytidine triphosphate => Pyrophosphate + CDP-DG(10:0/12:0); enzyme: Phosphatidate cytidylyltransferase (CDS1), Phosphatidate cytidylyltransferase, mitochondrial (TAM41)
2. CDP-DG(10:0/12:0) + Glycerol 3-phosphate => PGP(16:0/16:0) + Hydrogen Ion + Cytidine monophosphate; enzyme: CDP-diacylglycerol--glycerol-3-phosphate 3-phosphatidyltransferase (PGS1)
3. PGP(16:0/16:0) + water => phosphate + PG(16:0/16:0); enzyme: Phosphatidylglycerophosphatase GEP4, mitochondrial (GEP4)
4. PG(16:0/16:0) + CDP-DG(16:1(11Z)/28:1(11Z)) => Cytidine monophosphate + Hydrogen Ion + CL(10:0/12:0/16:1(11Z)/28:1(11Z)); enzyme: Cardiolipin synthase (CRD1)
5. CL(10:0/12:0/16:1(11Z)/28:1(11Z)) => 1-MLCL(0:0/16:0/16:0/16:0); enzyme: Cld1p (N1P9W4)
6. 2-MLCL(16:0/16:0/16:0/0:0) => CL(10:0/12:0/16:1(11Z)/28:1(11Z)); enzyme: Taz1p (N1NWI7)

## Proteins
Probable 1-acyl-sn-glycerol-3-phosphate acyltransferase (SLC1, YDL052C, P33333); Glycerol-3-phosphate O-acyltransferase 1 (GPT1, YBL011W, P32784); Glycerol-3-phosphate O-acyltransferase 2 (GPT2, YKR067W, P36148); Lysophospholipid acyltransferase (ALE1, YOR175C, Q08548); CDP-diacylglycerol--glycerol-3-phosphate 3-phosphatidyltransferase (PGS1, YCL004W, P25578); Phosphatidate cytidylyltransferase (CDS1, YBR029C, P38221); Cardiolipin synthase (CRD1, YDL142C, Q07560); Lipase 5 (TGL5, YOR081C, Q12043); Lipase 4 (TGL4, YKR089C, P36165); Phosphatidylglycerophosphatase GEP4, mitochondrial (GEP4, YHR100C, P38812); Taz1p (N1NWI7); Cld1p (N1P9W4); Mitochondrial distribution and morphology protein 35 (MDM35, YKL053C-A, O60200); Mitochondrial distribution and morphology protein 10 (MDM10, YAL010C, P18409); Maintenance of mitochondrial morphology protein 1 (MMM1, YLL006W, P41800); Mitochondrial distribution and morphology protein 34 (MDM34, YGL219C, P53083); Phosphatidate cytidylyltransferase, mitochondrial (TAM41, YGR046W, P53230); Protein UPS1, mitochondrial (UPS1, YLR193C, Q05776); Lysophosphatidic acid:oleoyl-CoA acyltransferase 1 (LOA1, YPR139C, Q06508); Mitochondrial distribution and morphology protein 12 (MDM12, YOL009C, Q92328)

## Metabolites
Coenzyme A; Glycerol 3-phosphate; Pyrophosphate; LPA(16:0/0:0); Cytidine triphosphate; Palmityl-CoA; Dihydroxyacetone phosphate; Cytidine monophosphate; NADPH; NADP; hexadec-2-enoyl-CoA; palmitoyl-CoA; hydron; water; phosphate; PA(16:0/16:1(9Z)); CL(10:0/12:0/16:1(11Z)/28:1(11Z)); 1-MLCL(0:0/16:0/16:0/16:0); 2-MLCL(16:0/16:0/16:0/0:0); CDP-DG(10:0/12:0); CDP-DG(16:1(11Z)/28:1(11Z)); PA(10:0/12:0); PGP(16:0/16:0); PG(16:0/16:0); Glycerone phosphate